One carbon pool by folate in Acetobacter pasteurianus IFO 3283-26
Subsystem of Path2Models BMID000000141215, a genome-scale metabolic model of Acetobacter pasteurianus IFO 3283-26. It holds 19 reactions and 12 genes.
The model assigns no subsystems; reactions are grouped by the KEGG pathway of their KEGG reaction, so a group may be only a fragment of its pathway. Arrows are two-way because the pipeline did not curate directions.

1. 5,10-methylenetetrahydrofolate,NADPH:dUMP C-methyltransferase, EC 2.1.1.148
   H(+) + (6R)-5,10-methylenetetrahydrofolate + dUMP + NADPH <=> dTMP + NADP(+) + (6S)-5,6,7,8-tetrahydrofolate  (intracellular)
   Genes: APA26_24920
   KEGG R06613

2. 5-methyltetrahydrofolate:NADP+ oxidoreductase, EC 1.5.1.20, 1.7.99.5
   H(+) + (6R)-5,10-methylenetetrahydrofolate + NADPH <=> 5-methyltetrahydrofolate(2-) + NADP(+)  (intracellular)
   Genes: APA26_02240
   KEGG R01224

3. 5-Methyltetrahydrofolate:L-homocysteine S-methyltransferase, EC 2.1.1.13, 2.1.1.14
   L-methionine zwitterion + (6S)-5,6,7,8-tetrahydrofolate <=> homocysteine zwitterion + 5-methyltetrahydrofolate(2-)  (intracellular)
   Genes: APA26_24490 or APA26_42270
   KEGG R00946

4. 5-methyltetrahydrofolate:NAD+ oxidoreductase, EC 1.5.1.20
   H(+) + NADH(2-) + (6R)-5,10-methylenetetrahydrofolate <=> 5-methyltetrahydrofolate(2-) + NAD(+)  (intracellular)
   Genes: APA26_02240
   KEGG R07168

5. 5-methyltetrahydrofolate:ferredoxin oxidoreductase, EC 1.5.7.1
   2 H(+) + 2 reduced ferredoxin + (6R)-5,10-methylenetetrahydrofolate <=> 2 oxidized ferredoxin + 5-methyltetrahydrofolate(2-)  (intracellular)
   Genes: APA26_02240
   KEGG R01217

6. 5,10-methylenetetrahydrofolate:NAD+ oxidoreductase, EC 1.5.1.15, 1.5.1.5
   (6R)-5,10-methylenetetrahydrofolate + NAD(+) <=> NADH(2-) + (6R)-5,10-methenyltetrahydrofolate  (intracellular)
   Genes: APA26_02250
   KEGG R01218

7. R04326, EC 2.1.2.2
   H2O + N(1)-(5-phospho-D-ribosyl)glycinamide(1-) + (6R)-5,10-methenyltetrahydrofolate <=> 2 H(+) + N(2)-formyl-N(1)-(5-phospho-D-ribosyl)glycinamide(2-) + (6S)-5,6,7,8-tetrahydrofolate  (intracellular)
   Genes: APA26_08770
   KEGG R04326

8. 10-Formyltetrahydrofolate:5'-phosphoribosylglycinamide formyltransferase, EC 2.1.2.2
   H(+) + N(2)-formyl-N(1)-(5-phospho-D-ribosyl)glycinamide(2-) + (6S)-5,6,7,8-tetrahydrofolate <=> 10-formyltetrahydrofolate(2-) + N(1)-(5-phospho-D-ribosyl)glycinamide(1-)  (intracellular)
   Genes: APA26_08770 or APA26_02950
   KEGG R04325

9. 10-Formyltetrahydrofolate:5'-phosphoribosyl-5-amino-4-imidazolecarboxamide formyltransferase, EC 2.1.2.3
   10-formyltetrahydrofolate(2-) + 5-amino-1-(5-phospho-D-ribosyl)imidazole-4-carboxamide(2-) <=> 5-formamido-1-(5-phospho-D-ribosyl)imidazole-4-carboxamide(2-) + (6S)-5,6,7,8-tetrahydrofolate  (intracellular)
   Genes: APA26_02950 or APA26_08770
   KEGG R04560

10. 5,10-Methylenetetrahydrofolate:glycine hydroxymethyltransferase, EC 2.1.2.1
   (6R)-5,10-methylenetetrahydrofolate + H2O + glycine <=> L-serine + (6S)-5,6,7,8-tetrahydrofolate  (intracellular)
   Genes: APA26_19360 or APA26_24240
   KEGG R00945

11. S-aminomethyldihydrolipoylprotein:(6S)-tetrahydrofolate aminomethyltransferase (ammonia-forming), EC 2.1.2.10
   NH4(+) + dihydrolipoylprotein + (6R)-5,10-methylenetetrahydrofolate <=> (6S)-5,6,7,8-tetrahydrofolate + S(8)-aminomethyldihydrolipoylprotein  (intracellular)
   Genes: APA26_24240 or APA26_19360
   KEGG R04125

12. 10-Formyltetrahydrofolate amidohydrolase, EC 3.5.1.10
   H2O + 10-formyltetrahydrofolate(2-) <=> H(+) + formate + (6S)-5,6,7,8-tetrahydrofolate  (intracellular)
   Genes: APA26_05510
   KEGG R00944

13. Formate:tetrahydrofolate ligase (ADP-forming), EC 3.5.4.9, 6.3.4.3
   ATP + formate + (6S)-5,6,7,8-tetrahydrofolate <=> 10-formyltetrahydrofolate(2-) + ADP + phosphate  (intracellular)
   Genes: APA26_02950 or APA26_08770
   KEGG R00943

14. 5,10-Methenyltetrahydrofolate 5-hydrolase (decyclizing), EC 3.5.4.9, 6.3.4.3
   H2O + (6R)-5,10-methenyltetrahydrofolate <=> H(+) + 10-formyltetrahydrofolate(2-)  (intracellular)
   Genes: APA26_02250
   KEGG R01655

15. 10-Formyltetrahydrofolate:L-methionyl-tRNA N-formyltransferase, EC 2.1.2.9
   (6S)-5,6,7,8-tetrahydrofolate + N-formylmethionyl-tRNA(fMet) <=> 10-formyltetrahydrofolate(2-) + Met-tRNA(Met)  (intracellular)
   Genes: APA26_06730
   KEGG R03940

16. 5,10-Methylenetetrahydrofolate:D-alanine 2-hydroxymethyltransferase, EC 2.1.2.7
   D-alanine zwitterion + (6R)-5,10-methylenetetrahydrofolate + H2O <=> 2-methylserine zwitterion + (6S)-5,6,7,8-tetrahydrofolate  (intracellular)
   Genes: APA26_19360 or APA26_24240
   KEGG R01225

17. 5,10-methylenetetrahydrofolate:NADP+ oxidoreductase, EC 1.5.1.5
   (6R)-5,10-methylenetetrahydrofolate + NADP(+) <=> (6R)-5,10-methenyltetrahydrofolate + NADPH  (intracellular)
   Genes: APA26_02250
   KEGG R01220

18. 5-Formyltetrahydrofolate cyclo-ligase (ADP-forming), EC 6.3.3.2
   H(+) + ATP + 5-Formyltetrahydrofolate <=> H(+) + (6R)-5,10-methenyltetrahydrofolate + ADP + phosphate  (intracellular)
   Genes: APA26_02560
   KEGG R02301

19. S-Aminomethyldihydrolipoylprotein:(6S)-tetrahydrofolate aminomethyltransferase (ammonia-forming), EC 2.1.2.10
   H2O + (6R)-5,10-methenyltetrahydrofolate <=> H(+) + 5-Formyltetrahydrofolate  (intracellular)
   Genes: APA26_24240
   KEGG R02300

Genes: APA26_08770, APA26_02950, APA26_24920, APA26_19360, APA26_24240, APA26_24490, APA26_42270, APA26_05510, APA26_02240, APA26_02250, APA26_02560, APA26_06730